Folate biosynthesis in Bordetella parapertussis Bpp5
Subsystem of KBase model GCF_000317935.1, a genome-scale metabolic model of Bordetella parapertussis Bpp5. It holds 13 reactions and 8 genes.
The model file names no subsystems; reactions are grouped by the subsystem or pathway that their identifiers have in BiGG, VMH, KEGG or MetaCyc, so a group may be only a fragment of its pathway.

1. chorismate:L-glutamine aminotransferase, EC 2.6.1.85
   L-Glutamine + Chorismate <=> L-Glutamate + ADC  (cytosol)
   Genes: BN117_4227 or BN117_4227 or BN117_1067

2. 7,8-dihydropteroate:L-glutamate ligase (ADP-forming), EC 6.3.2.12, 6.3.2.17
   ATP + L-Glutamate + Dihydropteroate => ADP + Phosphate + H+ + Dihydrofolate  (cytosol)
   Genes: BN117_2430

3. Tetrahydrofolate:L-glutamate gamma-ligase (ADP-forming), EC 6.3.2.17
   ATP + L-Glutamate + Tetrahydrofolate => ADP + Phosphate + H+ + THF-L-glutamate  (cytosol)
   Genes: BN117_2430

4. 4-amino-4-deoxychorismate pyruvate-lyase, EC 4.1.3.38
   ADC => Pyruvate + H+ + ABEE  (cytosol)
   Genes: BN117_1066

5. 2-amino-4-hydroxy-6-hydroxymethyl-7,8-dihydropteridine-diphosphate:4-aminobenzoate 2-amino-4-hydroxydihydropteridine-6-methenyltransferase, EC 2.5.1.15
   ABEE + 2-Amino-4-hydroxy-6-hydroxymethyl-7-8-dihydropteridinediphosphate => PPi + H+ + Dihydropteroate  (cytosol)
   Genes: BN117_1221

6. 2-amino-4-hydroxy-6-hydroxymethyl-7,8-dihydropteridine:4-aminobenzoate 2-amino-4-hydroxydihydropteridine-6-methenyltransferase, EC 2.5.1.15
   ABEE + 6-hydroxymethyl dihydropterin <=> H2O + Dihydropteroate  (cytosol)
   Genes: BN117_1221

7. GTP 8,9-hydrolase, EC 3.5.4.16
   H2O + GTP => Formamidopyrimidine nucleoside triphosphate  (cytosol)
   Genes: BN117_1790

8. formamidopyrimidine nucleoside triphosphate amidohydrolase, EC 3.5.4.16
   H2O + Formamidopyrimidine nucleoside triphosphate <=> Formate + H+ + 2,5-Diaminopyrimidine nucleoside triphosphate  (cytosol)
   Genes: BN117_1790

9. 2,5-Diaminopyrimidine nucleoside triphosphate mutase, EC 3.5.4.16
   2,5-Diaminopyrimidine nucleoside triphosphate <=> 2,5-Diamino-6-(5'-triphosphoryl-3',4'-trihydroxy-2'-oxopentyl)- amino-4-oxopyrimidine  (cytosol)
   Genes: BN117_1790

10. 2-Amino-4-hydroxy-6-(erythro-1,2,3-trihydroxypropyl) dihydropteridine triphosphate hydrolase, EC 3.5.4.16
   2,5-Diamino-6-(5'-triphosphoryl-3',4'-trihydroxy-2'-oxopentyl)- amino-4-oxopyrimidine => H2O + 7,8-Dihydroneopterin 3'-triphosphate  (cytosol)
   Genes: BN117_1790

11. 2-Amino-4-hydroxy-6-(erythro-1,2,3-trihydroxypropyl) dihydropteridine triphosphate phosphohydrolase (alkaline optimum), EC 3.1.3.1
   3 H2O + 7,8-Dihydroneopterin 3'-triphosphate => 3 Phosphate + 3 H+ + Dihydroneopterin  (cytosol)

12. 2-amino-4-hydroxy-6-(D-erythro-1,2,3-trihydroxypropyl)-7,8-dihydropteridine glycolaldehyde-lyase, EC 4.1.2.25
   Dihydroneopterin <=> Glycolaldehyde + 6-hydroxymethyl dihydropterin  (cytosol)
   Genes: BN117_4217

13. ATP:2-amino-4-hydroxy-6-hydroxymethyl-7,8-dihydropteridine 6'-pyrophosphotransferase, EC 2.7.6.3
   ATP + 6-hydroxymethyl dihydropterin <=> AMP + H+ + 2-Amino-4-hydroxy-6-hydroxymethyl-7-8-dihydropteridinediphosphate  (cytosol)
   Genes: BN117_1036